Fructose and mannose metabolism in Lactiplantibacillus plantarum
Subsystem of Lactobacillus plantarum strain Nizo2264 (Tjmoutinho/Lactobacillus), a genome-scale metabolic model of Lactiplantibacillus plantarum. It holds 10 reactions and 12 genes.
The model file names no subsystems; reactions are grouped by the subsystem or pathway that their identifiers have in BiGG, VMH, KEGG or MetaCyc, so a group may be only a fragment of its pathway.

reaction | equation | compartment | EC | gene rule | PMID
rxn02262_c: ATP:6-deoxy-L-galactose 1-phosphotransferase | ATP + L-Fucose <-> ADP + H+ + L-Fucose 1-phosphate | cytosol | 2.7.1.52 | 1590_._238_._peg_._326 | -
rxn00627_c: ATP:D-fructose 1-phosphotransferase | ATP + D-Fructose <-> ADP + H+ + D-fructose-1-phosphate | cytosol | 2.7.1.3 | 1590_._238_._peg_._2839 | -
rxn01492_c: ATP:D-fructose-1-phosphate 6-phosphotransferase | ATP + D-fructose-1-phosphate <-> ADP + H+ + D-fructose-1,6-bisphosphate | cytosol | 2.7.1.56 | 1590_._238_._peg_._326 or 1590_._238_._peg_._1541 | -
rxn01870_c: D-Fructose 1-phosphate D-glyceraldehyde-3-phosphate-lyase | D-fructose-1-phosphate <-> Glycerone-phosphate + D-Glyceraldehyde | cytosol | 4.1.2.13 | 1590_._238_._peg_._2660 | -
rxn01621_c: L-Rhamnulose-1-phosphate lactaldehyde-lyase | L-Rhamnulose 1-phosphate <-> Glycerone-phosphate + L-Lactaldehyde | cytosol | 4.1.2.19 | 1590_._238_._peg_._1471 or (1590_._238_._peg_._1486 or 1590_._238_._peg_._2134) | -
rxn00780_c: ATP:D-glyceraldehyde 3-phosphotransferase | ATP + D-Glyceraldehyde <-> ADP + H+ + Glyceraldehyde3-phosphate | cytosol | 2.7.1.28 | 1590_._238_._peg_._1954 | -
rxn02263_c: L-fucose aldose-ketose-isomerase | L-Fucose <-> L-Fuculose | cytosol | 5.3.1.25, 5.3.1.3 | 1590_._238_._peg_._1459 | -
rxn02319_c: ATP:L-fuculose 1-phosphotransferase | ATP + L-Fuculose <-> ADP + H+ + L-Fuculose1-phosphate | cytosol | 2.7.1.51 | 1590_._238_._peg_._1458 | -
rxn01761_c: L-Rhamnose ketol-isomerase | L-Rhamnose <-> L-Rhamnulose | cytosol | 5.3.1.14 | 1590_._238_._peg_._1470 or 1590_._238_._peg_._1470 | -
rxn02161_c: ATP:L-rhamnulose 1-phosphotransferase | ATP + L-Rhamnulose <-> ADP + H+ + L-Rhamnulose 1-phosphate | cytosol | 2.7.1.5 | 1590_._238_._peg_._1468 | -